A KEGG organism pathway
Organism: Microtus oregoni (creeping vole) (Eukaryotes > Animals > Mammals > Rodents) (part 1 of 14)
Projected from a reference pathway through KEGG orthologs, so not all of it need apply to this organism.

Reaction sequence 1:
1. Acetyl-[acyl-carrier protein] + Malonyl-[acyl-carrier protein] <=> Acetoacetyl-[acp]. Acetyl-[acyl-carrier protein] + Malonyl-[acyl-carrier protein] <=> Acetoacetyl-[acp] + CO2 + Acyl-carrier protein (R04355, EC 2.3.1.179, 2.3.1.85). Catalysed by fatty acid synthase, animal type: 121444071, 121444583; 3-oxoacyl-[acyl-carrier-protein] synthase II: Oxsm (121454880).
2. Acetoacetyl-[acp] <=> (3R)-3-Hydroxybutanoyl-[acyl-carrier protein]. (3R)-3-Hydroxybutanoyl-[acyl-carrier protein] + NADP+ <=> Acetoacetyl-[acp] + NADPH + H+ (R04533, EC 2.3.1.85, 1.1.1.-). Catalysed by fatty acid synthase, animal type: 121444071, 121444583; carbonyl reductase 4 / 3-oxoacyl-[acyl-carrier protein] reductase beta subunit: Cbr4 (121462510).
3. (3R)-3-Hydroxybutanoyl-[acyl-carrier protein] <=> But-2-enoyl-[acyl-carrier protein]. (3R)-3-Hydroxybutanoyl-[acyl-carrier protein] <=> But-2-enoyl-[acyl-carrier protein] + H2O (R04428, EC 2.3.1.85, 4.2.1.-). Catalysed by fatty acid synthase, animal type: 121444071, 121444583; 3-hydroxyacyl-thioester dehydratase, animal type: Htd2 (121455129).
4. But-2-enoyl-[acyl-carrier protein] <=> Butyryl-[acp]. Butyryl-[acp] + NADP+ <=> But-2-enoyl-[acyl-carrier protein] + NADPH + H+ (R04430, EC 2.3.1.85, 1.3.1.-). Catalysed by fatty acid synthase, animal type: 121444071, 121444583; mitochondrial enoyl-[acyl-carrier protein] reductase / trans-2-enoyl-CoA reductase: Mecr (121448730).
5. Butyryl-[acp] + Malonyl-[acyl-carrier protein] <=> 3-Oxohexanoyl-[acp]. Butyryl-[acp] + Malonyl-[acyl-carrier protein] <=> 3-Oxohexanoyl-[acp] + CO2 + Acyl-carrier protein (R04952, EC 2.3.1.179, 2.3.1.85). Catalysed by fatty acid synthase, animal type: 121444071, 121444583; 3-oxoacyl-[acyl-carrier-protein] synthase II: Oxsm.
6. 3-Oxohexanoyl-[acp] <=> (3R)-3-Hydroxyhexanoyl-[acyl-carrier protein]. (3R)-3-Hydroxyhexanoyl-[acyl-carrier protein] + NADP+ <=> 3-Oxohexanoyl-[acp] + NADPH + H+ (R04953, EC 2.3.1.85, 1.1.1.-). Catalysed by fatty acid synthase, animal type: 121444071, 121444583; carbonyl reductase 4 / 3-oxoacyl-[acyl-carrier protein] reductase beta subunit: Cbr4.
7. (3R)-3-Hydroxyhexanoyl-[acyl-carrier protein] <=> trans-Hex-2-enoyl-[acp]. (3R)-3-Hydroxyhexanoyl-[acyl-carrier protein] <=> trans-Hex-2-enoyl-[acp] + H2O (R04954, EC 2.3.1.85, 4.2.1.-). Catalysed by fatty acid synthase, animal type: 121444071, 121444583; 3-hydroxyacyl-thioester dehydratase, animal type: Htd2.
8. trans-Hex-2-enoyl-[acp] <=> Hexanoyl-[acp]. Hexanoyl-[acp] + NADP+ <=> trans-Hex-2-enoyl-[acp] + NADPH + H+ (R04956, EC 2.3.1.85, 1.3.1.-). Catalysed by fatty acid synthase, animal type: 121444071, 121444583; mitochondrial enoyl-[acyl-carrier protein] reductase / trans-2-enoyl-CoA reductase: Mecr.
9. Hexanoyl-[acp] + Malonyl-[acyl-carrier protein] <=> 3-Oxooctanoyl-[acp]. Hexanoyl-[acp] + Malonyl-[acyl-carrier protein] <=> 3-Oxooctanoyl-[acp] + CO2 + Acyl-carrier protein (R04957, EC 2.3.1.179, 2.3.1.85). Catalysed by fatty acid synthase, animal type: 121444071, 121444583; 3-oxoacyl-[acyl-carrier-protein] synthase II: Oxsm.
10. 3-Oxooctanoyl-[acp] <=> (3R)-3-Hydroxyoctanoyl-[acyl-carrier protein]. (3R)-3-Hydroxyoctanoyl-[acyl-carrier protein] + NADP+ <=> 3-Oxooctanoyl-[acp] + NADPH + H+ (R04536, EC 2.3.1.85, 1.1.1.-). Catalysed by fatty acid synthase, animal type: 121444071, 121444583; carbonyl reductase 4 / 3-oxoacyl-[acyl-carrier protein] reductase beta subunit: Cbr4.
11. (3R)-3-Hydroxyoctanoyl-[acyl-carrier protein] <=> trans-Oct-2-enoyl-[acp]. (3R)-3-Hydroxyoctanoyl-[acyl-carrier protein] <=> trans-Oct-2-enoyl-[acp] + H2O (R04537, EC 2.3.1.85, 4.2.1.-). Catalysed by fatty acid synthase, animal type: 121444071, 121444583; 3-hydroxyacyl-thioester dehydratase, animal type: Htd2.
12. trans-Oct-2-enoyl-[acp] <=> Octanoyl-[acp]. Octanoyl-[acp] + NADP+ <=> trans-Oct-2-enoyl-[acp] + NADPH + H+ (R04959, EC 2.3.1.85, 1.3.1.-). Catalysed by fatty acid synthase, animal type: 121444071, 121444583; mitochondrial enoyl-[acyl-carrier protein] reductase / trans-2-enoyl-CoA reductase: Mecr.
13. Octanoyl-[acp] + Malonyl-[acyl-carrier protein] <=> 3-Oxodecanoyl-[acp]. Octanoyl-[acp] + Malonyl-[acyl-carrier protein] <=> 3-Oxodecanoyl-[acp] + CO2 + Acyl-carrier protein (R04960, EC 2.3.1.179, 2.3.1.85). Catalysed by fatty acid synthase, animal type: 121444071, 121444583; 3-oxoacyl-[acyl-carrier-protein] synthase II: Oxsm.
14. 3-Oxodecanoyl-[acp] <=> (3R)-3-Hydroxydecanoyl-[acyl-carrier protein]. (3R)-3-Hydroxydecanoyl-[acyl-carrier protein] + NADP+ <=> 3-Oxodecanoyl-[acp] + NADPH (R04534, EC 2.3.1.85, 1.1.1.-). Catalysed by fatty acid synthase, animal type: 121444071, 121444583; carbonyl reductase 4 / 3-oxoacyl-[acyl-carrier protein] reductase beta subunit: Cbr4.
15. (3R)-3-Hydroxydecanoyl-[acyl-carrier protein] <=> trans-Dec-2-enoyl-[acp]. (3R)-3-Hydroxydecanoyl-[acyl-carrier protein] <=> trans-Dec-2-enoyl-[acp] + H2O (R04535, EC 2.3.1.85, 4.2.1.-). Catalysed by fatty acid synthase, animal type: 121444071, 121444583; 3-hydroxyacyl-thioester dehydratase, animal type: Htd2.
16. trans-Dec-2-enoyl-[acp] <=> Decanoyl-[acp]. Decanoyl-[acp] + NADP+ <=> trans-Dec-2-enoyl-[acp] + NADPH + H+ (R04962, EC 2.3.1.85, 1.3.1.-). Catalysed by fatty acid synthase, animal type: 121444071, 121444583; mitochondrial enoyl-[acyl-carrier protein] reductase / trans-2-enoyl-CoA reductase: Mecr.
17. Decanoyl-[acp] + Malonyl-[acyl-carrier protein] <=> 3-Oxododecanoyl-[acp]. Decanoyl-[acp] + Malonyl-[acyl-carrier protein] <=> 3-Oxododecanoyl-[acp] + CO2 + Acyl-carrier protein (R04963, EC 2.3.1.179, 2.3.1.85). Catalysed by fatty acid synthase, animal type: 121444071, 121444583; 3-oxoacyl-[acyl-carrier-protein] synthase II: Oxsm.
18. 3-Oxododecanoyl-[acp] <=> (3R)-3-Hydroxydodecanoyl-[acyl-carrier protein]. (3R)-3-Hydroxydodecanoyl-[acyl-carrier protein] + NADP+ <=> 3-Oxododecanoyl-[acp] + NADPH + H+ (R04964, EC 2.3.1.85, 1.1.1.-). Catalysed by fatty acid synthase, animal type: 121444071, 121444583; carbonyl reductase 4 / 3-oxoacyl-[acyl-carrier protein] reductase beta subunit: Cbr4.
19. (3R)-3-Hydroxydodecanoyl-[acyl-carrier protein] <=> trans-Dodec-2-enoyl-[acp]. (3R)-3-Hydroxydodecanoyl-[acyl-carrier protein] <=> trans-Dodec-2-enoyl-[acp] + H2O (R04965, EC 2.3.1.85, 4.2.1.-). Catalysed by fatty acid synthase, animal type: 121444071, 121444583; 3-hydroxyacyl-thioester dehydratase, animal type: Htd2.
20. trans-Dodec-2-enoyl-[acp] <=> Dodecanoyl-[acyl-carrier protein]. Dodecanoyl-[acyl-carrier protein] + NADP+ <=> trans-Dodec-2-enoyl-[acp] + NADPH + H+ (R04725, EC 2.3.1.85, 1.3.1.-). Catalysed by fatty acid synthase, animal type: 121444071, 121444583; mitochondrial enoyl-[acyl-carrier protein] reductase / trans-2-enoyl-CoA reductase: Mecr.
21. Dodecanoyl-[acyl-carrier protein] + Malonyl-[acyl-carrier protein] <=> 3-Oxotetradecanoyl-[acp]. Dodecanoyl-[acyl-carrier protein] + Malonyl-[acyl-carrier protein] <=> 3-Oxotetradecanoyl-[acp] + CO2 + Acyl-carrier protein (R04726, EC 2.3.1.179, 2.3.1.85). Catalysed by fatty acid synthase, animal type: 121444071, 121444583; 3-oxoacyl-[acyl-carrier-protein] synthase II: Oxsm.
22. 3-Oxotetradecanoyl-[acp] <=> (3R)-3-Hydroxytetradecanoyl-[acyl-carrier protein]. (3R)-3-Hydroxytetradecanoyl-[acyl-carrier protein] + NADP+ <=> 3-Oxotetradecanoyl-[acp] + NADPH + H+ (R04566, EC 2.3.1.85, 1.1.1.-). Catalysed by fatty acid synthase, animal type: 121444071, 121444583; carbonyl reductase 4 / 3-oxoacyl-[acyl-carrier protein] reductase beta subunit: Cbr4.
23. (3R)-3-Hydroxytetradecanoyl-[acyl-carrier protein] <=> trans-Tetradec-2-enoyl-[acp]. (3R)-3-Hydroxytetradecanoyl-[acyl-carrier protein] <=> trans-Tetradec-2-enoyl-[acp] + H2O (R04568, EC 2.3.1.85, 4.2.1.-). Catalysed by fatty acid synthase, animal type: 121444071, 121444583; 3-hydroxyacyl-thioester dehydratase, animal type: Htd2.
24. trans-Tetradec-2-enoyl-[acp] <=> Tetradecanoyl-[acp]. Tetradecanoyl-[acp] + NADP+ <=> trans-Tetradec-2-enoyl-[acp] + NADPH + H+ (R04967, EC 2.3.1.85, 1.3.1.-). Catalysed by fatty acid synthase, animal type: 121444071, 121444583; mitochondrial enoyl-[acyl-carrier protein] reductase / trans-2-enoyl-CoA reductase: Mecr.
25. Tetradecanoyl-[acp] + Malonyl-[acyl-carrier protein] <=> 3-Oxohexadecanoyl-[acp]. Tetradecanoyl-[acp] + Malonyl-[acyl-carrier protein] <=> 3-Oxohexadecanoyl-[acp] + CO2 + Acyl-carrier protein (R04968, EC 2.3.1.179, 2.3.1.85). Catalysed by fatty acid synthase, animal type: 121444071, 121444583; 3-oxoacyl-[acyl-carrier-protein] synthase II: Oxsm.
26. 3-Oxohexadecanoyl-[acp] <=> (3R)-3-Hydroxypalmitoyl-[acyl-carrier protein]. (3R)-3-Hydroxypalmitoyl-[acyl-carrier protein] + NADP+ <=> 3-Oxohexadecanoyl-[acp] + NADPH + H+ (R04543, EC 2.3.1.85, 1.1.1.-). Catalysed by fatty acid synthase, animal type: 121444071, 121444583; carbonyl reductase 4 / 3-oxoacyl-[acyl-carrier protein] reductase beta subunit: Cbr4.
27. (3R)-3-Hydroxypalmitoyl-[acyl-carrier protein] <=> trans-Hexadec-2-enoyl-[acp]. (3R)-3-Hydroxypalmitoyl-[acyl-carrier protein] <=> trans-Hexadec-2-enoyl-[acp] + H2O (R04544, EC 2.3.1.85, 4.2.1.-). Catalysed by fatty acid synthase, animal type: 121444071, 121444583; 3-hydroxyacyl-thioester dehydratase, animal type: Htd2.
28. trans-Hexadec-2-enoyl-[acp] <=> Hexadecanoyl-[acp]. Hexadecanoyl-[acp] + NADP+ <=> trans-Hexadec-2-enoyl-[acp] + NADPH + H+ (R04970, EC 2.3.1.85, 1.3.1.-). Catalysed by fatty acid synthase, animal type: 121444071, 121444583; mitochondrial enoyl-[acyl-carrier protein] reductase / trans-2-enoyl-CoA reductase: Mecr.

Reaction sequence 2:
1. Palmitoyl-CoA <=> trans-Hexadec-2-enoyl-CoA. Palmitoyl-CoA + FAD <=> trans-Hexadec-2-enoyl-CoA + FADH2 (R01279, EC 1.3.3.6, 1.3.8.7, 1.3.8.8, 1.3.8.9). Catalysed by acyl-CoA oxidase: Acox1 (121436106), Acox3 (121436589), 121459393; acyl-CoA dehydrogenase: Acadm (121446753); long-chain-acyl-CoA dehydrogenase: Acadl (121433522); very long chain acyl-CoA dehydrogenase: Acadvl (121456541).
2. trans-Hexadec-2-enoyl-CoA <=> (S)-3-Hydroxyhexadecanoyl-CoA. (S)-3-Hydroxyhexadecanoyl-CoA <=> trans-Hexadec-2-enoyl-CoA + H2O (R04738, EC 4.2.1.17). Catalysed by enoyl-CoA hydratase: Echs1 (121457562); enoyl-CoA hydratase / 3-hydroxyacyl-CoA dehydrogenase / 3,2-trans-enoyl-CoA isomerase: Ehhadh (121465101); enoyl-CoA hydratase / long-chain 3-hydroxyacyl-CoA dehydrogenase: 121439589, 121439637.
3. (S)-3-Hydroxyhexadecanoyl-CoA <=> 3-Oxopalmitoyl-CoA. (S)-3-Hydroxyhexadecanoyl-CoA + NAD+ <=> 3-Oxopalmitoyl-CoA + NADH + H+ (R04737, EC 1.1.1.211, 1.1.1.35). Catalysed by 3-hydroxyacyl-CoA dehydrogenase: Hadh (121450668); enoyl-CoA hydratase / 3-hydroxyacyl-CoA dehydrogenase / 3,2-trans-enoyl-CoA isomerase: Ehhadh; enoyl-CoA hydratase / long-chain 3-hydroxyacyl-CoA dehydrogenase: 121439589, 121439637.
4. 3-Oxopalmitoyl-CoA <=> Tetradecanoyl-CoA + Acetyl-CoA. Tetradecanoyl-CoA + Acetyl-CoA <=> CoA + 3-Oxopalmitoyl-CoA (R03991, EC 2.3.1.16). Catalysed by acetyl-CoA acyltransferase 2: Acaa2 (121438798); acetyl-CoA acyltransferase: 121439638; acetyl-CoA acyltransferase 1: 121464316, 121464356.
5. Tetradecanoyl-CoA <=> trans-Tetradec-2-enoyl-CoA. Tetradecanoyl-CoA + FAD <=> trans-Tetradec-2-enoyl-CoA + FADH2 (R03990, EC 1.3.3.6, 1.3.8.7, 1.3.8.8, 1.3.8.9). Catalysed by acyl-CoA oxidase: Acox1, Acox3, 121459393; acyl-CoA dehydrogenase: Acadm; long-chain-acyl-CoA dehydrogenase: Acadl; very long chain acyl-CoA dehydrogenase: Acadvl.
6. trans-Tetradec-2-enoyl-CoA <=> (S)-3-Hydroxytetradecanoyl-CoA. (S)-3-Hydroxytetradecanoyl-CoA <=> trans-Tetradec-2-enoyl-CoA + H2O (R04740, EC 4.2.1.17). Catalysed by enoyl-CoA hydratase: Echs1; enoyl-CoA hydratase / 3-hydroxyacyl-CoA dehydrogenase / 3,2-trans-enoyl-CoA isomerase: Ehhadh; enoyl-CoA hydratase / long-chain 3-hydroxyacyl-CoA dehydrogenase: 121439589, 121439637.
7. (S)-3-Hydroxytetradecanoyl-CoA <=> 3-Oxotetradecanoyl-CoA. (S)-3-Hydroxytetradecanoyl-CoA + NAD+ <=> 3-Oxotetradecanoyl-CoA + NADH (R04739, EC 1.1.1.211, 1.1.1.35). Catalysed by 3-hydroxyacyl-CoA dehydrogenase: Hadh; enoyl-CoA hydratase / 3-hydroxyacyl-CoA dehydrogenase / 3,2-trans-enoyl-CoA isomerase: Ehhadh; enoyl-CoA hydratase / long-chain 3-hydroxyacyl-CoA dehydrogenase: 121439589, 121439637.
8. 3-Oxotetradecanoyl-CoA <=> Lauroyl-CoA + Acetyl-CoA. Lauroyl-CoA + Acetyl-CoA <=> CoA + 3-Oxotetradecanoyl-CoA (R03858, EC 2.3.1.16). Catalysed by acetyl-CoA acyltransferase 2: Acaa2; acetyl-CoA acyltransferase: 121439638; acetyl-CoA acyltransferase 1: 121464316, 121464356.
9. Lauroyl-CoA <=> 2-trans-Dodecenoyl-CoA. Lauroyl-CoA + FAD <=> 2-trans-Dodecenoyl-CoA + FADH2 (R03857, EC 1.3.3.6, 1.3.8.7, 1.3.8.8). Catalysed by acyl-CoA oxidase: Acox1, Acox3, 121459393; acyl-CoA dehydrogenase: Acadm; long-chain-acyl-CoA dehydrogenase: Acadl.
10. 2-trans-Dodecenoyl-CoA <=> (S)-3-Hydroxydodecanoyl-CoA. (S)-3-Hydroxydodecanoyl-CoA <=> 2-trans-Dodecenoyl-CoA + H2O (R04170, EC 4.2.1.17). Catalysed by enoyl-CoA hydratase: Echs1; enoyl-CoA hydratase / 3-hydroxyacyl-CoA dehydrogenase / 3,2-trans-enoyl-CoA isomerase: Ehhadh; enoyl-CoA hydratase / long-chain 3-hydroxyacyl-CoA dehydrogenase: 121439589, 121439637.
11. (S)-3-Hydroxydodecanoyl-CoA <=> 3-Oxododecanoyl-CoA. (S)-3-Hydroxydodecanoyl-CoA + NAD+ <=> 3-Oxododecanoyl-CoA + NADH + H+ (R04741, EC 1.1.1.211, 1.1.1.35). Catalysed by 3-hydroxyacyl-CoA dehydrogenase: Hadh; enoyl-CoA hydratase / 3-hydroxyacyl-CoA dehydrogenase / 3,2-trans-enoyl-CoA isomerase: Ehhadh; enoyl-CoA hydratase / long-chain 3-hydroxyacyl-CoA dehydrogenase: 121439589, 121439637.
12. 3-Oxododecanoyl-CoA <=> Decanoyl-CoA + Acetyl-CoA. Decanoyl-CoA + Acetyl-CoA <=> CoA + 3-Oxododecanoyl-CoA (R04742, EC 2.3.1.16). Catalysed by acetyl-CoA acyltransferase 2: Acaa2; acetyl-CoA acyltransferase: 121439638; acetyl-CoA acyltransferase 1: 121464316, 121464356.
13. Decanoyl-CoA <=> trans-Dec-2-enoyl-CoA. Decanoyl-CoA + FAD <=> trans-Dec-2-enoyl-CoA + FADH2 (R04754, EC 1.3.3.6, 1.3.8.7, 1.3.8.8). Catalysed by acyl-CoA oxidase: Acox1, Acox3, 121459393; acyl-CoA dehydrogenase: Acadm; long-chain-acyl-CoA dehydrogenase: Acadl.
14. trans-Dec-2-enoyl-CoA <=> (S)-Hydroxydecanoyl-CoA. (S)-Hydroxydecanoyl-CoA <=> trans-Dec-2-enoyl-CoA + H2O (R04744, EC 4.2.1.17). Catalysed by enoyl-CoA hydratase: Echs1; enoyl-CoA hydratase / 3-hydroxyacyl-CoA dehydrogenase / 3,2-trans-enoyl-CoA isomerase: Ehhadh; enoyl-CoA hydratase / long-chain 3-hydroxyacyl-CoA dehydrogenase: 121439589, 121439637.
15. (S)-Hydroxydecanoyl-CoA <=> 3-Oxodecanoyl-CoA. (S)-Hydroxydecanoyl-CoA + NAD+ <=> 3-Oxodecanoyl-CoA + NADH + H+ (R04743, EC 1.1.1.211, 1.1.1.35). Catalysed by 3-hydroxyacyl-CoA dehydrogenase: Hadh; enoyl-CoA hydratase / 3-hydroxyacyl-CoA dehydrogenase / 3,2-trans-enoyl-CoA isomerase: Ehhadh; enoyl-CoA hydratase / long-chain 3-hydroxyacyl-CoA dehydrogenase: 121439589, 121439637.
16. 3-Oxodecanoyl-CoA <=> Octanoyl-CoA + Acetyl-CoA. Octanoyl-CoA + Acetyl-CoA <=> CoA + 3-Oxodecanoyl-CoA (R03778, EC 2.3.1.16). Catalysed by acetyl-CoA acyltransferase 2: Acaa2; acetyl-CoA acyltransferase: 121439638; acetyl-CoA acyltransferase 1: 121464316, 121464356.
17. Octanoyl-CoA <=> trans-Oct-2-enoyl-CoA. Octanoyl-CoA + FAD <=> trans-Oct-2-enoyl-CoA + FADH2 (R03777, EC 1.3.3.6, 1.3.8.7, 1.3.8.8). Catalysed by acyl-CoA oxidase: Acox1, Acox3, 121459393; acyl-CoA dehydrogenase: Acadm; long-chain-acyl-CoA dehydrogenase: Acadl.
18. trans-Oct-2-enoyl-CoA <=> (S)-3-Hydroxyoctanoyl-CoA. (S)-3-Hydroxyoctanoyl-CoA <=> trans-Oct-2-enoyl-CoA + H2O (R04746, EC 4.2.1.17). Catalysed by enoyl-CoA hydratase: Echs1; enoyl-CoA hydratase / 3-hydroxyacyl-CoA dehydrogenase / 3,2-trans-enoyl-CoA isomerase: Ehhadh; enoyl-CoA hydratase / long-chain 3-hydroxyacyl-CoA dehydrogenase: 121439589, 121439637.
19. (S)-3-Hydroxyoctanoyl-CoA <=> 3-Oxooctanoyl-CoA. (S)-3-Hydroxyoctanoyl-CoA + NAD+ <=> 3-Oxooctanoyl-CoA + NADH + H+ (R04745, EC 1.1.1.211, 1.1.1.35). Catalysed by 3-hydroxyacyl-CoA dehydrogenase: Hadh; enoyl-CoA hydratase / 3-hydroxyacyl-CoA dehydrogenase / 3,2-trans-enoyl-CoA isomerase: Ehhadh; enoyl-CoA hydratase / long-chain 3-hydroxyacyl-CoA dehydrogenase: 121439589, 121439637.
20. 3-Oxooctanoyl-CoA <=> Hexanoyl-CoA + Acetyl-CoA. Hexanoyl-CoA + Acetyl-CoA <=> CoA + 3-Oxooctanoyl-CoA (R04747, EC 2.3.1.16). Catalysed by acetyl-CoA acyltransferase 2: Acaa2; acetyl-CoA acyltransferase: 121439638; acetyl-CoA acyltransferase 1: 121464316, 121464356.
21. Hexanoyl-CoA <=> trans-Hex-2-enoyl-CoA. Hexanoyl-CoA + FAD <=> trans-Hex-2-enoyl-CoA + FADH2 (R04751, EC 1.3.3.6, 1.3.8.1, 1.3.8.5, 1.3.8.7, 1.3.8.8). Catalysed by acyl-CoA oxidase: Acox1, Acox3, 121459393; butyryl-CoA dehydrogenase: Acads (121444654); acyl-CoA dehydrogenase: Acadm; long-chain-acyl-CoA dehydrogenase: Acadl; short-chain 2-methylacyl-CoA dehydrogenase: Acadsb (121457580).
22. trans-Hex-2-enoyl-CoA <=> (S)-Hydroxyhexanoyl-CoA. (S)-Hydroxyhexanoyl-CoA <=> trans-Hex-2-enoyl-CoA + H2O (R04749, EC 4.2.1.17). Catalysed by enoyl-CoA hydratase: Echs1; enoyl-CoA hydratase / 3-hydroxyacyl-CoA dehydrogenase / 3,2-trans-enoyl-CoA isomerase: Ehhadh; enoyl-CoA hydratase / long-chain 3-hydroxyacyl-CoA dehydrogenase: 121439589, 121439637.
23. (S)-Hydroxyhexanoyl-CoA <=> 3-Oxohexanoyl-CoA. (S)-Hydroxyhexanoyl-CoA + NAD+ <=> 3-Oxohexanoyl-CoA + NADH + H+ (R04748, EC 1.1.1.211, 1.1.1.35). Catalysed by 3-hydroxyacyl-CoA dehydrogenase: Hadh; enoyl-CoA hydratase / 3-hydroxyacyl-CoA dehydrogenase / 3,2-trans-enoyl-CoA isomerase: Ehhadh; enoyl-CoA hydratase / long-chain 3-hydroxyacyl-CoA dehydrogenase: 121439589, 121439637.
24. 3-Oxohexanoyl-CoA <=> Butanoyl-CoA + Acetyl-CoA. Acetyl-CoA + Butanoyl-CoA <=> CoA + 3-Oxohexanoyl-CoA (R01177, EC 2.3.1.16, 2.3.1.9). Catalysed by acetyl-CoA C-acetyltransferase: Acat1 (121438344), 121466390, 121466391; acetyl-CoA acyltransferase 2: Acaa2; acetyl-CoA acyltransferase: 121439638; acetyl-CoA acyltransferase 1: 121464316, 121464356.
25. Butanoyl-CoA <=> Crotonoyl-CoA. Butanoyl-CoA + FAD <=> FADH2 + Crotonoyl-CoA (R01175, EC 1.3.3.6, 1.3.8.1, 1.3.8.7). Catalysed by acyl-CoA oxidase: Acox1, Acox3, 121459393; butyryl-CoA dehydrogenase: Acads; acyl-CoA dehydrogenase: Acadm; short-chain 2-methylacyl-CoA dehydrogenase: Acadsb.
26. Crotonoyl-CoA <=> (S)-3-Hydroxybutanoyl-CoA. (S)-3-Hydroxybutanoyl-CoA <=> Crotonoyl-CoA + H2O (R03026, EC 4.2.1.17). Catalysed by enoyl-CoA hydratase: Echs1; enoyl-CoA hydratase / 3-hydroxyacyl-CoA dehydrogenase / 3,2-trans-enoyl-CoA isomerase: Ehhadh; enoyl-CoA hydratase / long-chain 3-hydroxyacyl-CoA dehydrogenase: 121439589, 121439637.
27. (S)-3-Hydroxybutanoyl-CoA <=> Acetoacetyl-CoA. (S)-3-Hydroxybutanoyl-CoA + NAD+ <=> Acetoacetyl-CoA + NADH + H+ (R01975, EC 1.1.1.35). Catalysed by 3-hydroxyacyl-CoA dehydrogenase: Hadh; enoyl-CoA hydratase / 3-hydroxyacyl-CoA dehydrogenase / 3,2-trans-enoyl-CoA isomerase: Ehhadh.
28. Acetoacetyl-CoA <=> Acetyl-CoA. 2 Acetyl-CoA <=> CoA + Acetoacetyl-CoA (R00238, EC 2.3.1.16, 2.3.1.9). Catalysed by acetyl-CoA C-acetyltransferase: Acat1, 121466390, 121466391; acetyl-CoA acyltransferase 2: Acaa2; acetyl-CoA acyltransferase: 121439638; acetyl-CoA acyltransferase 1: 121464316, 121464356.

Reaction sequence 3:
1. Acyl-CoA + Acetyl-CoA => 3-Oxoacyl-CoA. Acyl-CoA + Acetyl-CoA <=> CoA + 3-Oxoacyl-CoA (R00391, EC 2.3.1.16). Catalysed by acetyl-CoA acyltransferase 2: Acaa2; acetyl-CoA acyltransferase: 121439638.
2. 3-Oxoacyl-CoA => (3S)-3-Hydroxyacyl-CoA. (3S)-3-Hydroxyacyl-CoA + NAD+ <=> 3-Oxoacyl-CoA + NADH + H+ (R01778, EC 1.1.1.211, 1.1.1.35). Catalysed by 3-hydroxyacyl-CoA dehydrogenase: Hadh; enoyl-CoA hydratase / long-chain 3-hydroxyacyl-CoA dehydrogenase: 121439589, 121439637.
3. (3S)-3-Hydroxyacyl-CoA => trans-2,3-Dehydroacyl-CoA. (3S)-3-Hydroxyacyl-CoA <=> trans-2,3-Dehydroacyl-CoA + H2O (R02685, EC 4.2.1.17). Catalysed by enoyl-CoA hydratase: Echs1; enoyl-CoA hydratase / long-chain 3-hydroxyacyl-CoA dehydrogenase: 121439589, 121439637.
4. trans-2,3-Dehydroacyl-CoA => Acyl-CoA. Acyl-CoA + NADP+ <=> trans-2,3-Dehydroacyl-CoA + NADPH + H+ (R07162, EC 1.3.1.38). Catalysed by mitochondrial enoyl-[acyl-carrier protein] reductase / trans-2-enoyl-CoA reductase: Mecr.
5. From the substrate of step 1: Butanoyl-CoA + Acetyl-CoA <=> 3-Oxohexanoyl-CoA. Reaction R01177 (Acat1, 121466390, 121466391, Acaa2, 121439638, 121464316, 121464356), as in step 24 of reaction sequence 2.
6. 3-Oxohexanoyl-CoA <=> (S)-Hydroxyhexanoyl-CoA. Reaction R04748 (Hadh, Ehhadh, 121439589, 121439637), as in step 23 of reaction sequence 2.
7. (S)-Hydroxyhexanoyl-CoA <=> trans-Hex-2-enoyl-CoA. Reaction R04749 (Echs1, Ehhadh, 121439589, 121439637), as in step 22 of reaction sequence 2.
8. trans-Hex-2-enoyl-CoA <=> Hexanoyl-CoA. trans-Hex-2-enoyl-CoA + NADPH + H+ <=> Hexanoyl-CoA + NADP+ (R06985, EC 1.3.1.38). Catalysed by mitochondrial enoyl-[acyl-carrier protein] reductase / trans-2-enoyl-CoA reductase: Mecr.
9. Hexanoyl-CoA + Acetyl-CoA <=> 3-Oxooctanoyl-CoA. Reaction R04747 (Acaa2, 121439638, 121464316, 121464356), as in step 20 of reaction sequence 2.
10. 3-Oxooctanoyl-CoA <=> (S)-3-Hydroxyoctanoyl-CoA. Reaction R04745 (Hadh, Ehhadh, 121439589, 121439637), as in step 19 of reaction sequence 2.
11. (S)-3-Hydroxyoctanoyl-CoA <=> trans-Oct-2-enoyl-CoA. Reaction R04746 (Echs1, Ehhadh, 121439589, 121439637), as in step 18 of reaction sequence 2.
12. trans-Oct-2-enoyl-CoA <=> Octanoyl-CoA. Octanoyl-CoA + NADP+ <=> trans-Oct-2-enoyl-CoA + NADPH + H+ (R03776, EC 1.3.1.38). Catalysed by mitochondrial enoyl-[acyl-carrier protein] reductase / trans-2-enoyl-CoA reductase: Mecr.
13. Octanoyl-CoA + Acetyl-CoA <=> 3-Oxodecanoyl-CoA. Reaction R03778 (Acaa2, 121439638, 121464316, 121464356), as in step 16 of reaction sequence 2.
14. 3-Oxodecanoyl-CoA <=> (S)-Hydroxydecanoyl-CoA. Reaction R04743 (Hadh, Ehhadh, 121439589, 121439637), as in step 15 of reaction sequence 2.
15. (S)-Hydroxydecanoyl-CoA <=> trans-Dec-2-enoyl-CoA. Reaction R04744 (Echs1, Ehhadh, 121439589, 121439637), as in step 14 of reaction sequence 2.
16. trans-Dec-2-enoyl-CoA <=> Decanoyl-CoA. Decanoyl-CoA + NADP+ <=> trans-Dec-2-enoyl-CoA + NADPH + H+ (R04753, EC 1.3.1.38). Catalysed by mitochondrial enoyl-[acyl-carrier protein] reductase / trans-2-enoyl-CoA reductase: Mecr.
17. Decanoyl-CoA + Acetyl-CoA <=> 3-Oxododecanoyl-CoA. Reaction R04742 (Acaa2, 121439638, 121464316, 121464356), as in step 12 of reaction sequence 2.
18. 3-Oxododecanoyl-CoA <=> (S)-3-Hydroxydodecanoyl-CoA. Reaction R04741 (Hadh, Ehhadh, 121439589, 121439637), as in step 11 of reaction sequence 2.
19. (S)-3-Hydroxydodecanoyl-CoA <=> 2-trans-Dodecenoyl-CoA. Reaction R04170 (Echs1, Ehhadh, 121439589, 121439637), as in step 10 of reaction sequence 2.
20. 2-trans-Dodecenoyl-CoA <=> Lauroyl-CoA. Lauroyl-CoA + NADP+ <=> 2-trans-Dodecenoyl-CoA + NADPH + H+ (R03856, EC 1.3.1.38). Catalysed by mitochondrial enoyl-[acyl-carrier protein] reductase / trans-2-enoyl-CoA reductase: Mecr.
21. Lauroyl-CoA + Acetyl-CoA <=> 3-Oxotetradecanoyl-CoA. Reaction R03858 (Acaa2, 121439638, 121464316, 121464356), as in step 8 of reaction sequence 2.
22. 3-Oxotetradecanoyl-CoA <=> (S)-3-Hydroxytetradecanoyl-CoA. Reaction R04739 (Hadh, Ehhadh, 121439589, 121439637), as in step 7 of reaction sequence 2.
23. (S)-3-Hydroxytetradecanoyl-CoA <=> trans-Tetradec-2-enoyl-CoA. Reaction R04740 (Echs1, Ehhadh, 121439589, 121439637), as in step 6 of reaction sequence 2.
24. trans-Tetradec-2-enoyl-CoA <=> Tetradecanoyl-CoA. Tetradecanoyl-CoA + NADP+ <=> trans-Tetradec-2-enoyl-CoA + NADPH + H+ (R03989, EC 1.3.1.38). Catalysed by mitochondrial enoyl-[acyl-carrier protein] reductase / trans-2-enoyl-CoA reductase: Mecr.
25. Tetradecanoyl-CoA + Acetyl-CoA <=> 3-Oxopalmitoyl-CoA. Reaction R03991 (Acaa2, 121439638, 121464316, 121464356), as in step 4 of reaction sequence 2.
26. 3-Oxopalmitoyl-CoA <=> (S)-3-Hydroxyhexadecanoyl-CoA. Reaction R04737 (Hadh, Ehhadh, 121439589, 121439637), as in step 3 of reaction sequence 2.
27. (S)-3-Hydroxyhexadecanoyl-CoA <=> trans-Hexadec-2-enoyl-CoA. Reaction R04738 (Echs1, Ehhadh, 121439589, 121439637), as in step 2 of reaction sequence 2.
28. trans-Hexadec-2-enoyl-CoA <=> Palmitoyl-CoA. Palmitoyl-CoA + NADP+ <=> trans-Hexadec-2-enoyl-CoA + NADPH + H+ (R01278, EC 1.3.1.38). Catalysed by mitochondrial enoyl-[acyl-carrier protein] reductase / trans-2-enoyl-CoA reductase: Mecr.

Reaction sequence 4:
1. trans,trans-Farnesyl diphosphate <=> Presqualene diphosphate. 2 trans,trans-Farnesyl diphosphate <=> Diphosphate + Presqualene diphosphate (R00702, EC 2.5.1.21). Catalysed by farnesyl-diphosphate farnesyltransferase: Fdft1 (121456447).
2. Presqualene diphosphate <=> Squalene. Presqualene diphosphate + NADPH + H+ <=> Diphosphate + Squalene + NADP+ (R02872, EC 2.5.1.21). Catalysed by farnesyl-diphosphate farnesyltransferase: Fdft1.
3. Squalene <=> (S)-2,3-Epoxysqualene. Squalene + Oxygen + [Reduced NADPH---hemoprotein reductase] <=> (S)-2,3-Epoxysqualene + [Oxidized NADPH---hemoprotein reductase] + H2O (R02874, EC 1.14.14.17). Catalysed by squalene monooxygenase: Sqle (121461493).
4. (S)-2,3-Epoxysqualene <=> Lanosterol (R03199, EC 5.4.99.7). Catalysed by lanosterol synthase: Lss (121435496).
5. Lanosterol <=> 4,4-Dimethyl-5alpha-cholesta-8,14,24-trien-3beta-ol. Lanosterol + 3 [Reduced NADPH---hemoprotein reductase] + 3 Oxygen <=> 4,4-Dimethyl-5alpha-cholesta-8,14,24-trien-3beta-ol + Formate + 3 [Oxidized NADPH---hemoprotein reductase] + 4 H2O (R05640, EC 1.14.14.154). Catalysed by sterol 14alpha-demethylase: 121463334.
6. 4,4-Dimethyl-5alpha-cholesta-8,14,24-trien-3beta-ol <=> 14-Demethyllanosterol. 14-Demethyllanosterol + NADP+ <=> 4,4-Dimethyl-5alpha-cholesta-8,14,24-trien-3beta-ol + NADPH + H+ (R05639, EC 1.3.1.70). Catalysed by Delta14-sterol reductase: Tm7sf2 (121454158); Delta14-sterol reductase (lamin-B receptor): Lbr (121435914).
7. 14-Demethyllanosterol <=> 4alpha-Methylzymosterol-4-carboxylate. 14-Demethyllanosterol + 6 Ferrocytochrome b5 + 3 Oxygen + 6 H+ <=> 4alpha-Methylzymosterol-4-carboxylate + 6 Ferricytochrome b5 + 4 H2O (R07509, EC 1.14.18.9). Catalysed by methylsterol monooxygenase: 121457492, Msmo1 (121462767).
8. 4alpha-Methylzymosterol-4-carboxylate <=> 3-Keto-4-methylzymosterol. 4alpha-Methylzymosterol-4-carboxylate + NADP+ <=> 3-Keto-4-methylzymosterol + NADPH + H+ + CO2 (R07494, EC 1.1.1.170). Catalysed by sterol-4alpha-carboxylate 3-dehydrogenase (decarboxylating): 121440229, 121440453.
9. 3-Keto-4-methylzymosterol <=> 4alpha-Methylzymosterol. 3-Keto-4-methylzymosterol + NADPH + H+ <=> 4alpha-Methylzymosterol + NADP+ (R07495, EC 1.1.1.270). Catalysed by 17beta-estradiol 17-dehydrogenase / 3beta-hydroxysteroid 3-dehydrogenase: 121441976, 121455259.
10. 4alpha-Methylzymosterol <=> 4alpha-Carboxy-5alpha-cholesta-8,24-dien-3beta-ol. 4alpha-Methylzymosterol + 6 Ferrocytochrome b5 + 3 Oxygen + 6 H+ <=> 4alpha-Carboxy-5alpha-cholesta-8,24-dien-3beta-ol + 6 Ferricytochrome b5 + 4 H2O (R12403, EC 1.14.18.9). Catalysed by methylsterol monooxygenase: 121457492, Msmo1.
11. 4alpha-Carboxy-5alpha-cholesta-8,24-dien-3beta-ol <=> Zymosterone. 4alpha-Carboxy-5alpha-cholesta-8,24-dien-3beta-ol + NADP+ <=> Zymosterone + NADPH + H+ + CO2 (R12404, EC 1.1.1.170). Catalysed by sterol-4alpha-carboxylate 3-dehydrogenase (decarboxylating): 121440229, 121440453.
12. Zymosterone <=> Zymosterol. Zymosterone + NADPH + H+ <=> Zymosterol + NADP+ (R12405, EC 1.1.1.270). Catalysed by 17beta-estradiol 17-dehydrogenase / 3beta-hydroxysteroid 3-dehydrogenase: 121441976, 121455259.
13. Zymosterol <=> 5alpha-Cholest-8-en-3beta-ol. Zymosterol + NADPH + H+ <=> 5alpha-Cholest-8-en-3beta-ol + NADP+ (R07498, EC 1.3.1.72). Catalysed by Delta24-sterol reductase: Dhcr24 (121448218).
14. 5alpha-Cholest-8-en-3beta-ol <=> Lathosterol. Lathosterol <=> 5alpha-Cholest-8-en-3beta-ol (R03353, EC 5.3.3.5). Catalysed by cholestenol Delta-isomerase: 121442536.
15. Lathosterol <=> 7-Dehydrocholesterol. Lathosterol + 2 Ferrocytochrome b5 + Oxygen + 2 H+ <=> 7-Dehydrocholesterol + 2 Ferricytochrome b5 + 2 H2O (R07215, EC 1.14.19.20). Catalysed by Delta7-sterol 5-desaturase: Sc5d (121451721).
16. 7-Dehydrocholesterol <=> Cholesterol. Cholesterol + NAD+ <=> 7-Dehydrocholesterol + NADH + H+ (R01451, EC 1.3.1.21). Catalysed by 7-dehydrocholesterol reductase: Dhcr7 (121458015). Alternatively: Cholesterol + NADP+ <=> 7-Dehydrocholesterol + NADPH + H+ (R01456, EC 1.3.1.21). Catalysed by 7-dehydrocholesterol reductase: Dhcr7.

Reaction sequence 5:
1. Dolichyl phosphate <=> N-Acetyl-D-glucosaminyldiphosphodolichol. UDP-N-acetyl-alpha-D-glucosamine + Dolichyl phosphate <=> UMP + N-Acetyl-D-glucosaminyldiphosphodolichol (R05969, EC 2.7.8.15). Catalysed by UDP-N-acetylglucosamine--dolichyl-phosphate N-acetylglucosaminephosphotransferase: Dpagt1 (121438245).
2. N-Acetyl-D-glucosaminyldiphosphodolichol <=> N,N'-Chitobiosyldiphosphodolichol. UDP-N-acetyl-D-glucosamine + N-Acetyl-D-glucosaminyldiphosphodolichol <=> UDP + N,N'-Chitobiosyldiphosphodolichol (R05970, EC 2.4.1.141). Catalysed by beta-1,4-N-acetylglucosaminyltransferase: Alg14 (121453459).
3. N,N'-Chitobiosyldiphosphodolichol <=> (GlcNAc)2 (Man)1 (PP-Dol)1. GDP-D-mannose + N,N'-Chitobiosyldiphosphodolichol <=> GDP + G00003 (R05972, EC 2.4.1.142). Catalysed by beta-1,4-mannosyltransferase: Alg1 (121463801).
4. (GlcNAc)2 (Man)1 (PP-Dol)1 <=> (GlcNAc)2 (Man)2 (PP-Dol)1. GDP-D-mannose + G00003 <=> GDP + G00004 (R05973, EC 2.4.1.132). Catalysed by alpha-1,3/alpha-1,6-mannosyltransferase: Alg2 (121458504).
5. (GlcNAc)2 (Man)2 (PP-Dol)1 <=> (GlcNAc)2 (Man)3 (PP-Dol)1. GDP-D-mannose + G00004 <=> GDP + G00005 (R06238, EC 2.4.1.257). Catalysed by alpha-1,3/alpha-1,6-mannosyltransferase: Alg2.
6. (GlcNAc)2 (Man)3 (PP-Dol)1 <=> (GlcNAc)2 (Man)4 (PP-Dol)1. G00005 + GDP-D-mannose <=> G10526 + GDP (R06127, EC 2.4.1.131). Catalysed by alpha-1,2-mannosyltransferase: Alg11 (121462410).
7. (GlcNAc)2 (Man)4 (PP-Dol)1 <=> (GlcNAc)2 (Man)5 (PP-Dol)1. G10526 + GDP-D-mannose <=> G00006 + GDP (R06128, EC 2.4.1.131). Catalysed by alpha-1,2-mannosyltransferase: Alg11.
8. (GlcNAc)2 (Man)5 (PP-Dol)1 <=> (GlcNAc)2 (Man)6 (PP-Dol)1. Dolichyl phosphate D-mannose + G00006 <=> Dolichyl phosphate + G10595 (R06258, EC 2.4.1.258). Catalysed by alpha-1,3-mannosyltransferase: Alg3 (121464949).
9. (GlcNAc)2 (Man)6 (PP-Dol)1 <=> (GlcNAc)2 (Man)7 (PP-Dol)1. Dolichyl phosphate D-mannose + G10595 <=> Dolichyl phosphate + G10596 (R06259, EC 2.4.1.259). Catalysed by alpha-1,2-mannosyltransferase: Alg9 (121438333).
10. (GlcNAc)2 (Man)7 (PP-Dol)1 <=> (GlcNAc)2 (Man)8 (PP-Dol)1. Dolichyl phosphate D-mannose + G10596 <=> Dolichyl phosphate + G10597 (R06260, EC 2.4.1.260). Catalysed by alpha-1,6-mannosyltransferase: Alg12 (121461007).

Name of this pathway: Metabolic pathways - Microtus oregoni (creeping vole)
KEGG pathway morg01100
Class: Pathway map
